Yersinia pestis Pestoides F SEED model (ModelSEED/ProjectNotebooks): Formaldehyde assimilation: Ribulose monophosphate pathway
Organism: Yersinia pestis Pestoides F
10 reactions and 9 genes.

1. D-Glucose-6-phosphate ketol-isomerase, EC 5.3.1.9
   D-glucose-6-phosphate ⇌ D-fructose-6-phosphate  (cytosol)
   Genes: peg.360

2. L-Glutamine:D-fructose-6-phosphate aminotransferase (hexose, EC 2.6.1.16
   L-Glutamine + D-fructose-6-phosphate ⇌ L-Glutamate + D-Glucosamine phosphate  (cytosol)
   Genes: peg.3840

3. D-Glucosamine-6-phosphate ketol-isomerase(deaminating), EC 3.5.99.6
   H2O + D-Glucosamine phosphate → NH3 + D-fructose-6-phosphate  (cytosol)
   Genes: peg.2619

4. beta-D-Glucose 6-phosphate ketol-isomerase, EC 5.3.1.9
   beta-D-Glucose 6-phosphate ⇌ D-fructose-6-phosphate  (cytosol)
   Genes: peg.360

5. D-Glucose-6-phosphate:NADP+ 1-oxoreductase, EC 1.1.1.49
   NADP + D-glucose-6-phosphate ⇌ NADPH + H+ + 6-phospho-D-glucono-1-5-lactone  (cytosol)
   Genes: peg.1165

6. 6-Phospho-D-glucono-1,5-lactone lactonohydrolase, EC 3.1.1.31
   H2O + 6-phospho-D-glucono-1-5-lactone ⇌ H+ + 6-Phospho-D-gluconate  (cytosol)
   Genes: peg.2549

7. 6-Phospho-D-gluconate hydro-lyase, EC 4.2.1.12
   6-Phospho-D-gluconate → H2O + 2-Keto-3-deoxy-6-phosphogluconate  (cytosol)
   Genes: peg.1977

8. 2-dehydro-3-deoxy-D-gluconate-6-phosphate, EC 4.1.2.14
   2-Keto-3-deoxy-6-phosphogluconate ⇌ Pyruvate + Glyceraldehyde3-phosphate  (cytosol)
   Genes: peg.1164

9. D-Fructose-1,6-bisphosphate D-glyceraldehyde-3-phosphate-lyase, EC 4.1.2.13
   D-fructose-1,6-bisphosphate ⇌ Glycerone-phosphate + Glyceraldehyde3-phosphate  (cytosol)
   Genes: peg.751

10. 6-Phospho-D-gluconate:NADP+ 2-oxidoreductase (decarboxylating), EC 1.1.1.44
   NADP + 6-Phospho-D-gluconate → NADPH + CO2 + D-Ribulose5-phosphate  (cytosol)
   Genes: peg.1512